Peptide metabolism in Streptococcus agalactiae BSU454
Subsystem of AGORA2 Streptococcus agalactiae BSU454, a genome-scale metabolic model of Streptococcus agalactiae BSU454, version 2.01. It holds 18 reactions and 2 genes.

1. Hydrolysis of L-alanyl-L-aspartate, EC 3.4.11.23
   L-alanyl-L-aspartate + Water <-> L-alanine + L-aspartate  (cytosol)
   Genes: QOR44_RS04050 or SAG0093_RS112625

2. Hydrolysis of L-alanyl-L-glutamine, EC 3.4.11.23
   L-alanyl-L-glutamine + Water <-> L-alanine + L-glutamine  (cytosol)
   Genes: QOR44_RS04050 or SAG0093_RS112625

3. Hydrolysis of L-alanyl-L-glutamate, EC 3.4.11.23
   L-alanyl-L-glutamate + Water <-> L-alanine + L-glutamate  (cytosol)
   Genes: SAG0093_RS112625 or QOR44_RS04050

4. Hydrolysis of L-alanylglycine, EC 3.4.11.23
   L-alanylglycine + Water <-> L-alanine + Glycine  (cytosol)
   Genes: SAG0093_RS112625 or QOR44_RS04050

5. Hydrolysis of L-alanyl-L-histidine, EC 3.4.11.23
   L-alanyl-L-histidine + Water <-> L-alanine + L-histidine  (cytosol)
   Genes: SAG0093_RS112625 or QOR44_RS04050

6. Hydrolysis of L-alanyl-L-leucine, EC 3.4.11.23
   L-alanyl-L-leucine + Water <-> L-alanine + L-leucine  (cytosol)
   Genes: QOR44_RS04050 or SAG0093_RS112625

7. Hydrolysis of L-alanyl-L-threonine, EC 3.4.11.23
   L-alanyl-L-threonine + Water <-> L-alanine + L-threonine  (cytosol)
   Genes: QOR44_RS04050 or SAG0093_RS112625

8. Hydrolysis of L-methionyl-L-alanine, EC 3.4.11.23
   Water + L-methionyl-L-alanine <-> L-alanine + L-methionine  (cytosol)
   Genes: SAG0093_RS112625 or QOR44_RS04050

9. Hydrolysis of Glycyl-L-methionine, EC 3.4.11.23
   Glycyl-L-methionine + Water <-> Glycine + L-methionine  (cytosol)
   Genes: QOR44_RS04050 or SAG0093_RS112625

10. Hydrolysis of Glycyl-L-asparagine, EC 3.4.11.23
   Glycyl-L-asparagine + Water <-> L-asparagine + Glycine  (cytosol)
   Genes: QOR44_RS04050 or SAG0093_RS112625

11. Hydrolysis of Glycyl-L-aspartate, EC 3.4.11.23
   Glycyl-L-aspartate + Water <-> L-aspartate + Glycine  (cytosol)
   Genes: QOR44_RS04050 or SAG0093_RS112625

12. Hydrolysis of Glycyl-L-glutamine, EC 3.4.11.23
   Glycyl-L-glutamine + Water <-> L-glutamine + Glycine  (cytosol)
   Genes: SAG0093_RS112625 or QOR44_RS04050

13. Hydrolysis of Glycyl-L-glutamate, EC 3.4.11.23
   Glycyl-L-glutamate + Water <-> L-glutamate + Glycine  (cytosol)
   Genes: QOR44_RS04050 or SAG0093_RS112625

14. Hydrolysis of Glycylleucine, EC 3.4.11.2
   Glycylleucine + Water <-> Glycine + L-leucine  (cytosol)
   Genes: SAG0093_RS112625 or QOR44_RS04050

15. Hydrolysis of Glycylphenylalanine, EC 3.4.11.2
   Glycylphenylalanine + Water <-> Glycine + L-phenylalanine  (cytosol)
   Genes: SAG0093_RS112625 or QOR44_RS04050

16. Hydrolysis of Prolylglycine, EC 3.4.13.18
   Glycylproline + Water <-> Glycine + L-proline  (cytosol)
   Genes: QOR44_RS04050 or SAG0093_RS112625

17. Hydrolysis of Glycyl-L-tyrosine, EC 3.4.11.23
   Glycyl-L-tyrosine + Water <-> Glycine + L-tyrosine  (cytosol)
   Genes: QOR44_RS04050 or SAG0093_RS112625

18. Gly-Cys aminopeptidase
   Gly-Cys + Water -> L-cysteine + Glycine  (cytosol)
   Genes: SAG0093_RS112625 or QOR44_RS04050